D-galactose degradation IV in an organism or community that the file does not name
Subsystem of filtered-Reactions.tbl (DriesClose/Validation-PaRMMoSaHN), a genome-scale metabolic model of an organism or community that the file does not name. It holds 23 reactions and 5 genes.

1. Glycerol:NAD+ oxidoreductase (rxn00763_c0), EC 1.1.1.1
   NAD + Glycerol <=> H+ + NADH + D-Glyceraldehyde  (cytosol)
   Genes: OCPOBL_06535 or OCPOBL_15640 or OCPOBL_23490

2. Glycerol:NADP+ oxidoreductase (rxn00765_c0), EC 1.1.1.2
   NADP + Glycerol <=> H+ + NADPH + D-Glyceraldehyde  (cytosol)
   Genes: OCPOBL_02805 or OCPOBL_23490

3. Xylitol:NADP+ oxidoreductase (rxn01043_c0), EC 1.1.1.21, 1.1.1.139
   NADP + Xylitol <=> H+ + NADPH + Xylose  (cytosol)
   Genes: OCPOBL_23490

4. L-Arabitol:NAD+ 1-oxidoreductase (rxn01290_c0), EC 1.1.1.21, 1.1.1.139
   NAD + L-Lyxitol <=> H+ + NADH + L-Arabinose  (cytosol)
   Genes: OCPOBL_23490

5. L-Arabitol:NADP+ 1-oxidoreductase (rxn01291_c0), EC 1.1.1.21, 1.1.1.139
   NADP + L-Lyxitol <=> H+ + NADPH + L-Arabinose  (cytosol)
   Genes: OCPOBL_23490

6. D-Glucitol:NADP+ 1-oxidoreductase (rxn01310_c0), EC 1.1.1.21, 1.1.1.139
   NADP + Sorbitol <=> H+ + D-Glucose + NADPH  (cytosol)
   Genes: OCPOBL_23490

7. Propane-1,2-diol:NAD+ 1-oxidoreductase (rxn01879_c0), EC 1.1.1.21, 1.1.1.139
   NADP + 1,2-Propanediol <=> H+ + NADPH + Lactaldehyde  (cytosol)
   Genes: OCPOBL_23490

8. Lactaldehyde:NAD+ 1-oxidoreductase (rxn01835_c0), EC 1.1.1.21, 1.1.1.139
   NAD + Lactaldehyde <=> H+ + NADH + 2-Oxopropanal  (cytosol)
   Genes: OCPOBL_23490

9. (R)-Lactaldehyde:NAD+ oxidoreductase (rxn01831_c0), EC 1.1.1.78
   NAD + D-Lactaldehyde <=> H+ + NADH + 2-Oxopropanal  (cytosol)
   Genes: OCPOBL_05505 or OCPOBL_23490

10. Alditol:NAD+ 1-oxidoreductase (rxn06252_c0), EC 1.1.1.21, 1.1.1.139
   NAD + Alditol <=> H+ + NADH + Aldose  (cytosol)
   Genes: OCPOBL_23490

11. Alditol:NADP+ 1-oxidoreductase (rxn06253_c0), EC 1.1.1.21, 1.1.1.139
   NADP + Alditol <=> H+ + NADPH + Aldose  (cytosol)
   Genes: OCPOBL_23490

12. galactitol:NAD+ 1-oxidoreductase (rxn11551_c0), EC 1.1.1.21, 1.1.1.139
   H+ + NADH + Galactose <=> NAD + Dulcose  (cytosol)
   Genes: OCPOBL_23490

13. galactitol:NADP+ 1-oxidoreductase (rxn11552_c0), EC 1.1.1.21, 1.1.1.139
   H+ + NADPH + Galactose <=> NADP + Dulcose  (cytosol)
   Genes: OCPOBL_23490

14. galactitol:NAD+ 1-oxidoreductase (rxn15122_c0), EC 1.1.1.21, 1.1.1.139
   H+ + NADH + beta D-Galactose <=> NAD + Dulcose  (cytosol)
   Genes: OCPOBL_23490

15. galactitol:NADP+ 1-oxidoreductase (rxn15126_c0), EC 1.1.1.21, 1.1.1.139
   H+ + NADPH + beta D-Galactose <=> NADP + Dulcose  (cytosol)
   Genes: OCPOBL_23490

16. xylitol:NADP+ oxidoreductase (rxn15189_c0), EC 1.1.1.21, 1.1.1.139
   NADP + Xylitol <=> H+ + NADPH + alpha-D-Xylose  (cytosol)
   Genes: OCPOBL_23490

17. xylitol:NADP+ oxidoreductase (rxn15190_c0), EC 1.1.1.21, 1.1.1.139
   NADP + Xylitol <=> H+ + NADPH + beta-D-Xylose  (cytosol)
   Genes: OCPOBL_23490

18. L-Arabitol:NAD+ 1-oxidoreductase (rxn15238_c0), EC 1.1.1.21, 1.1.1.139
   NAD + L-Lyxitol <=> H+ + NADH + beta-L-Arabinose  (cytosol)
   Genes: OCPOBL_23490

19. L-Arabitol:NADP+ 1-oxidoreductase (rxn15240_c0), EC 1.1.1.21, 1.1.1.139
   NADP + L-Lyxitol <=> H+ + NADPH + beta-L-Arabinose  (cytosol)
   Genes: OCPOBL_23490

20. L-Arabitol:NAD+ 1-oxidoreductase (rxn15239_c0), EC 1.1.1.21, 1.1.1.139
   NAD + L-Lyxitol <=> H+ + NADH + alpha-L-Arabinose  (cytosol)
   Genes: OCPOBL_23490

21. L-Arabitol:NADP+ 1-oxidoreductase (rxn15241_c0), EC 1.1.1.21, 1.1.1.139
   NADP + L-Lyxitol <=> H+ + NADPH + alpha-L-Arabinose  (cytosol)
   Genes: OCPOBL_23490

22. Propane-1,2-diol:NAD+ 1-oxidoreductase (rxn15345_c0), EC 1.1.1.21, 1.1.1.139
   NADP + (2S)-propane-1,2-diol <=> H+ + NADPH + L-Lactaldehyde  (cytosol)
   Genes: OCPOBL_23490

23. Propane-1,2-diol:NAD+ 1-oxidoreductase (rxn15346_c0), EC 1.1.1.21, 1.1.1.139
   NADP + (R)-1,2-Propanediol <=> H+ + NADPH + D-Lactaldehyde  (cytosol)
   Genes: OCPOBL_23490

Genes: OCPOBL_06535, OCPOBL_15640, OCPOBL_23490, OCPOBL_02805, OCPOBL_05505